# Cardiolipin Biosynthesis CL(18:2(9Z,12Z)/20:5(5Z,8Z,11Z,14Z,17Z)/20:4(5Z,8Z,11Z,14Z)/18:1(9Z)) (PW302170)

Organism: Mus musculus
Category: Metabolic
Propagated by homology from PW220122

## Summary
Cardiolipin (CL) is an important component of the inner mitochondrial membrane where it constitutes about 20% of the total lipid composition. It is essential for the optimal function of numerous enzymes that are involved in mitochondrial energy metabolism (Wikipedia). Cardiolipin biosynthesis occurs mainly in the mitochondria, but there also exists an alternative synthesis route for CDP-diacylglycerol that takes place in the endoplasmic reticulum. This second route may supplement this pathway. All membrane-localized enzymes are coloured dark green in the image. First, dihydroxyacetone phosphate (or glycerone phosphate) from glycolysis is used by the cytosolic enzyme glycerol-3-phosphate dehydrogenase [NAD(+)] to synthesize sn-glycerol 3-phosphate. Second, the mitochondrial outer membrane enzyme glycerol-3-phosphate acyltransferase esterifies an acyl-group to the sn-1 position of sn-glycerol 3-phosphate to form 1-acyl-sn-glycerol 3-phosphate (lysophosphatidic acid or LPA). Third, the enzyme 1-acyl-sn-glycerol-3-phosphate acyltransferase converts LPA into phosphatidic acid (PA or 1,2-diacyl-sn-glycerol 3-phosphate) by esterifying an acyl-group to the sn-2 position of the glycerol backbone. PA is then transferred to the inner mitochondrial membrane to continue cardiolipin synthesis. Fourth, magnesium-dependent phosphatidate cytidylyltransferase catalyzes the conversion of PA into CDP-diacylglycerol. Fifth, CDP-diacylglycerol--glycerol-3-phosphate 3-phosphatidyltransferase synthesizes phosphatidylglycerophosphate (PGP). Sixth, phosphatidylglycerophosphatase and protein-tyrosine phosphatase dephosphorylates PGP to form phosphatidylglycerol (PG). Last, cardiolipin synthase catalyzes the synthesis of cardiolipin by transferring a phosphatidyl group from a second CDP-diacylglycerol to PG. It requires a divalent metal cation cofactor.

## Reactions among these elements
1. Dihydroxyacetone phosphate + NADH => Glycerol 3-phosphate + NAD; catalyst: Glycerol-3-phosphate dehydrogenase [NAD(+)], cytoplasmic (Gpd1)
2. CDP-DG(18:2(9Z,12Z)/20:5(5Z,8Z,11Z,14Z,17Z)) + Glycerol 3-phosphate => PGP(18:2(9Z,12Z)/20:5(5Z,8Z,11Z,14Z,17Z)) + Cytidine monophosphate; catalyst: CDP-diacylglycerol--glycerol-3-phosphate 3-phosphatidyltransferase, mitochondrial
3. Linoleoyl-CoA + Glycerol 3-phosphate => Coenzyme A + LysoPA(18:2(9Z,12Z)/0:0); catalyst: Glycerol-3-phosphate acyltransferase (Gpam), glycerol-3-phosphate acyltransferase
4. LysoPA(18:2(9Z,12Z)/0:0) + Eicosapentaenoyl-CoA => Coenzyme A + PA(18:2(9Z,12Z)/20:5(5Z,8Z,11Z,14Z,17Z)); catalyst: 1-Acyl-sn-glycerol-3-phosphate acyltransferase epsilon

## Proteins
Glycerol-3-phosphate dehydrogenase [NAD(+)], cytoplasmic (Gpd1, P13707); Glycerol-3-phosphate dehydrogenase [NAD(+)], cytoplasmic (Gpd1, Q5DTS5); 1-Acyl-sn-glycerol-3-phosphate acyltransferase epsilon (Agpat5, Q9D1E8); 1-acyl-sn-glycerol-3-phosphate acyltransferase epsilon (Agpat5, Q8CGN6); Phosphatidate cytidylyltransferase 2 (Cds2, Q99L43); Phosphatidate cytidylyltransferase 2 (Cds2, Q6NSU1); CDP-diacylglycerol--glycerol-3-phosphate 3-phosphatidyltransferase, mitochondrial (Pgs1, Q8BHF7); CDP-diacylglycerol--glycerol-3-phosphate 3-phosphatidyltransferase, mitochondrial (Pgs1, Q8R4R7); Phosphatidylglycerophosphatase and protein-tyrosine phosphatase 1 (Ptpmt1, Q66GT5); Phosphatidylglycerophosphatase and protein-tyrosine phosphatase 1 (Ptpmt1, Q9D622); Glycerol-3-phosphate acyltransferase; Cardiolipin synthase

## Genes in the diagram
Gpam, Crls1

## Metabolites
CDP-DG(18:2(9Z,12Z)/20:5(5Z,8Z,11Z,14Z,17Z)); CDP-DG(20:4(5Z,8Z,11Z,14Z)/18:1(9Z)); Coenzyme A; Cytidine monophosphate; Cytidine triphosphate; Dihydroxyacetone phosphate; Eicosapentaenoyl-CoA; Glycerol 3-phosphate; Hydrogen Ion; Linoleoyl-CoA; LysoPA(18:2(9Z,12Z)/0:0); NAD; NADH; PA(18:2(9Z,12Z)/20:5(5Z,8Z,11Z,14Z,17Z)); PG(16:0/16:0); PGP(18:2(9Z,12Z)/20:5(5Z,8Z,11Z,14Z,17Z)); Phosphate; Pyrophosphate; Water